Peptidoglycan biosynthesis in an organism or community that the file does not name
Subsystem of 1496.16373.PATRIC.KEGGprot.bhi (csbl/cdifficile_diet_interactions), a genome-scale metabolic model of an organism or community that the file does not name. It holds 8 reactions and 10 genes.
The model file names no subsystems; reactions are grouped by the subsystem or pathway that their identifiers have in BiGG, VMH, KEGG or MetaCyc, so a group may be only a fragment of its pathway.
Identifiers like cdf:CD630_26550 are KEGG genes, often of other species, which seem to stand in for this genome's matching genes.

1. Udp-N-Acetylmuramoyl-L-Alanyl-D-Glutamyl-L-Lysine:Alanyl-D-Alanine Ligase (Adp-Forming), EC 6.3.2.10
   UDP-N-acetylmuramoyl-L-alanyl-D-glutamyl-L-lysine + ATP + Ala-Ala <=> UDP-N-acetylmuramoyl-L-alanyl-D-glutamyl-L-lysyl-D-alanyl-D-alanine + ADP + Phosphate + H+  (cytosol)
   Genes: cdf:CD630_26550 or dsf:UWK_01734 or thu:AC731_011185 or halk:CUU95_12670

2. Undecaprenyl-diphosphate phosphohydrolase, EC 3.6.1.27
   Bactoprenyl diphosphate + H2O => Undecaprenylphosphate + Phosphate + 2 H+  (cytosol)
   Genes: cdf:CD630_13320 or cari:FNU76_10650 or pdc:CDIF630_03270

3. Udpmurac(Oyl-L-Ala-D-Gamma-Glu-L-Lys-D-Ala-D-Ala):Undecaprenyl-Phosphate Phospho-N-Acetylmuramoyl-Pentapeptide-Transferase, EC 2.7.8.13
   UDPMurAc(oyl-L-Ala-D-gamma-Glu-L-Lys-D-Ala-D-Ala) + Undecaprenylphosphate <=> MurAc(oyl-L-Ala-D-gamma-Glu-L-Lys-D-Ala-D-Ala)-diphospho- undecaprenol + UMP  (cytosol)
   Genes: pdc:CDIF630_02908

4. Udp-N-Acetylmuramoyl-L-Alanyl-Gamma-D-Glutamyl-Meso-2,6-Diaminopimeloyl-D-Alanyl-D-Alanine:Undecaprenyl-Phosphate Phospho-N-Acetylmuramoyl-Pentapeptide-Transferase, EC 2.7.8.13
   Undecaprenylphosphate + UDP-N-acetylmuramoyl-L-alanyl-D-glutamyl-6-carboxy-L-lysyl-D-alanyl- D-alanine <=> UMP + Undecaprenyl-diphospho-N-acetylmuramoyl-L-alanyl-D-glutamyl-meso-2-6-diaminopimeloyl-D-alanyl-D-alanine  (cytosol)
   Genes: pdc:CDIF630_02908

5. Udp-N-Acetyl-D-Glucosamine:Undecaprenyl-Diphospho-N-Acetylmuramoyl-L-Alanyl-Gamma-D-Glutamyl-Meso-2,6-Diaminopimeloyl-D-Alanyl-D-Alanine 4-Beta-N-Acetylglucosaminlytransferase, EC 2.4.1.227
   Undecaprenyl-diphospho-N-acetylmuramoyl-L-alanyl-D-glutamyl-meso-2-6-diaminopimeloyl-D-alanyl-D-alanine + UDP-N-acetylglucosamine <=> Undecaprenyl-diphospho-N-acetylmuramoyl--N-acetylglucosamine-L-ala-D-glu-meso-2-6-diaminopimeloyl-D-ala-D-ala + UDP  (cytosol)
   Genes: pdc:CDIF630_02905 or lxy:O159_16300

6. Udp-N-Acetyl-D-Glucosamine:N-Acetyl-Alpha-D-Muramyl(Oyl-L-Ala-Gamma-D-Glu-L-Lys-D-Ala-D-Ala)-Diphosphoundecaprenol 4-Beta-N-Acetylglucosaminlytransferase, EC 2.4.1.227
   MurAc(oyl-L-Ala-D-gamma-Glu-L-Lys-D-Ala-D-Ala)-diphospho- undecaprenol + UDP-N-acetylglucosamine <=> Undecaprenyl-diphospho-N-acetylmuramoyl-(N-acetylglucosamine)-L-alanyl-gamma-D-glutamyl-L-lysyl-D-alanyl-D-alanine + UDP  (cytosol)
   Genes: pdc:CDIF630_02905 or lxy:O159_16300

7. UDP-N-acetylmuramoyl-L-alanyl-D-glutamate:L-lysine ligase, EC 6.3.2.7
   ATP + L-Lysine + UDP-N-acetylmuramoyl-L-alanyl-D-glutamate => UDP-N-acetylmuramoyl-L-alanyl-gamma-D-glutamyl-L-lysine + ADP + Phosphate + H+  (cytosol)

8. UDP-N-acetylmuramoyl-L-alanyl-D-glutamyl-L-lysine:alanyl-D-alanine, EC 6.3.2.10
   UDP-N-acetylmuramoyl-L-alanyl-gamma-D-glutamyl-L-lysine + ATP + Ala-Ala => UDPMurAc(oyl-L-Ala-D-gamma-Glu-L-Lys-D-Ala-D-Ala) + ADP + Phosphate + H+  (cytosol)